One subsystem of model_r8 (LabFisUFV/lista-GEM), a genome-scale metabolic model of an organism or community that the file does not name: 21 reactions and 25 genes.
The model file names no subsystems; reactions are grouped by the subsystem or pathway that their identifiers have in BiGG, VMH, KEGG or MetaCyc, so a group may be only a fragment of its pathway.

reaction | equation | compartment | EC | gene rule | PMID
hexokinase (D-fructose:ATP) | ATP + D-fructose → ADP + D-fructose 6-phosphate + H+ | cytoplasm | 2.7.1.1 | ODQ72957.1 or ODQ76220.1 | -
glucose-6-phosphate isomerase | D-glucose 6-phosphate ⇌ D-fructose 6-phosphate | cytoplasm | 5.3.1.9 | ODQ75626.1 | -
glutamine-fructose-6-phosphate transaminase | D-fructose 6-phosphate + L-glutamine → alpha-D-glucosamine 6-phosphate + L-glutamate | cytoplasm | 2.6.1.16 | ODQ70385.1 or ODQ70390.1 | -
N-acetylglucosamine-6-phosphate synthase | acetyl-CoA + alpha-D-glucosamine 6-phosphate ⇌ CoA + H+ + N-acetyl-D-glucosamine 6-phosphate | cytoplasm | 2.3.1.4 | ODQ68835.1 | -
phosphoacetylglucosamine mutase | N-acetyl-D-glucosamine 6-phosphate ⇌ N-acetyl-alpha-D-glucosamine 1-phosphate | cytoplasm | 5.4.2.3 | ODQ73541.1 | -
UDP-N-acetylglucosamine diphosphorylase | H+ + N-acetyl-alpha-D-glucosamine 1-phosphate + UTP ⇌ diphosphate + UDP-N-acetyl-alpha-D-glucosamine | cytoplasm | 2.7.7.23 | ODQ76721.1 | -
chitin synthase | UDP-N-acetyl-alpha-D-glucosamine → chitin + H+ + UDP | cytoplasm | 2.4.1.16 | ODQ72038.1 or ODQ72484.1 or ODQ73676.1 or ODQ74630.1 or ODQ76739.1 or ODQ76740.1 | -
phosphoglucosamine mutase | alpha-D-glucosamine 1-phosphate ⇌ alpha-D-glucosamine 6-phosphate | cytoplasm | 5.4.2.3 | ODQ73541.1 | -
mannose-6-phosphate isomerase | D-mannose 6-phosphate ⇌ D-fructose 6-phosphate | cytoplasm | 5.3.1.8 | ODQ73549.1 | -
hexokinase (D-glucose:ATP) | ATP + D-glucose → ADP + D-glucose 6-phosphate + H+ | cytoplasm | 2.7.1.1, 2.7.1.2 | ODQ72957.1 or ODQ76220.1 | -
phosphoglucomutase | D-glucose 6-phosphate ⇌ D-glucose 1-phosphate | cytoplasm | 5.4.2.2 | ODQ72706.1 | -
UDPglucose--hexose-1-phosphate uridylyltransferase | alpha-D-galactose 1-phosphate + UDP-D-glucose ⇌ D-glucose 1-phosphate + UDP-D-galactose | cytoplasm | 2.7.7.12 | ODQ69623.1 | -
UTP-glucose-1-phosphate uridylyltransferase | D-glucose 1-phosphate + H+ + UTP ⇌ diphosphate + UDP-D-glucose | cytoplasm | 2.7.7.9 | ODQ75666.1 | -
UDPglucose 4-epimerase | UDP-D-glucose ⇌ UDP-D-galactose | cytoplasm | 5.1.3.2, 5.1.3.3 | ODQ69622.1 | -
hexokinase (D-mannose:ATP) | ATP + D-mannose → ADP + D-mannose 6-phosphate + H+ | cytoplasm | 2.7.1.1 | ODQ72957.1 or ODQ76220.1 | -
phosphomannomutase | D-mannose 1-phosphate ⇌ D-mannose 6-phosphate | cytoplasm | 5.4.2.8 | ODQ73238.1 | -
mannose-1-phosphate guanylyltransferase | D-mannose 1-phosphate + GTP + H+ → diphosphate + GDP-alpha-D-mannose | cytoplasm | 2.7.7.13 | ODQ72453.1 | -
phosphopentomutase | alpha-D-ribose 1-phosphate(2-) ⇌ ribose-5-phosphate | cytoplasm | 5.4.2.2, 5.4.2.7 | ODQ72706.1 or ODQ73134.1 | -
ATP:D-glucosamine 6-phosphotransferase | D-glucosamine + ATP → ADP + alpha-D-glucosamine 6-phosphate + H+ | cytoplasm | 2.7.1.1 | ODQ72957.1 or ODQ76220.1 | -
galactokinase | ATP + D-galactose → ADP + alpha-D-galactose 1-phosphate + H+ | cytoplasm | 2.7.1.6 | ODQ69624.1 or ODQ69626.1 or ODQ72716.1 | -
galactose-1-phosphate uridylyltransferase | alpha-D-galactose 1-phosphate + H+ + UTP → diphosphate + UDP-D-galactose | cytoplasm | 2.7.7.12 | ODQ69623.1 | -

Subsystem: Amino sugar and nucleotide sugar metabolism